One subsystem of mitocore_updated_16_01 (prashantbajpai/metabolic-model-of-mitochondria), a genome-scale metabolic model of Homo sapiens: 3 reactions and 3 genes.
The model file names no subsystems; reactions are grouped by the subsystem or pathway that their identifiers have in BiGG, VMH, KEGG or MetaCyc, so a group may be only a fragment of its pathway.

1. ACCOAC ATP + Acetyl-CoA + HCO3- --> ADP + Orthophosphate + Malonyl-CoA, EC 6.4.1.2
   Acetyl-CoA + ATP + HCO3- → ADP + H + Malonyl-CoA + Orthophosphate  (cytosol)
   Genes: ACACA or ACACB

2. MCOATA Malonyl-CoA + Acyl-carrier protein --> CoA + Malonyl-[acyl-carrier protein], EC 2.3.1.-, 2.3.1.0, 2.3.1.39
   acyl carrier protein + Malonyl-CoA ⇌ CoA + Malonyl-[acyl-carrier protein]  (cytosol)
   Genes: FASN

3. ACOATA Acetyl-CoA + Acyl-carrier protein --> CoA + Acetyl-[acyl-carrier protein], EC 2.3.1.-, 2.3.1.179, 2.3.1.180
   acyl carrier protein + Acetyl-CoA → Acetyl-ACP + CoA  (cytosol)
   Genes: FASN

Genes: ACACA, ACACB, FASN

Subsystem: Membrane Lipid Metabolism